Cardiolipin Biosynthesis CL(i-13:0/i-20:0/i-22:0/a-15:0) (SMP0059803, PW060747)

Organism: Homo sapiens
Category: Disease

Summary
Cardiolipin (CL) is an important component of the inner mitochondrial membrane where it constitutes about 20% of the total lipid composition. It is essential for the optimal function of numerous enzymes that are involved in mitochondrial energy metabolism. (Wikipedia) Cardiolipin biosynthesis occurs mainly in the mitochondria, but there also exists an alternative synthesis route for CDP-diacylglycerol that takes place in the endoplasmic reticulum. This second route may supplement this pathway. All membrane-localized enzymes are coloured dark green in the image. First, dihydroxyacetone phosphate (or glycerone phosphate) from glycolysis is used by the cytosolic enzyme glycerol-3-phosphate dehydrogenase [NAD(+)] to synthesize sn-glycerol 3-phosphate. Second, the mitochondrial outer membrane enzyme glycerol-3-phosphate acyltransferase esterifies an acyl-group to the sn-1 position of sn-glycerol 3-phosphate to form 1-acyl-sn-glycerol 3-phosphate (lysophosphatidic acid or LPA). Third, the enzyme 1-acyl-sn-glycerol-3-phosphate acyltransferase converts LPA into phosphatidic acid (PA or 1,2-diacyl-sn-glycerol 3-phosphate) by esterifying an acyl-group to the sn-2 position of the glycerol backbone. PA is then transferred to the inner mitochondrial membrane to continue cardiolipin synthesis. Fourth, magnesium-dependent phosphatidate cytidylyltransferase catalyzes the conversion of PA into CDP-diacylglycerol. Fifth, CDP-diacylglycerol--glycerol-3-phosphate 3-phosphatidyltransferase synthesizes phosphatidylglycerophosphate (PGP). Sixth, phosphatidylglycerophosphatase and protein-tyrosine phosphatase dephosphorylates PGP to form phosphatidylglycerol (PG). Last, cardiolipin synthase catalyzes the synthesis of cardiolipin by transferring a phosphatidyl group from a second CDP-diacylglycerol to PG. It requires a divalent metal cation cofactor. Newly synthesized cardiolipins undergo remodeling, a process carried out by the enzyme tafazzin. A mutated tafazzin gene disrupts this post-synthetic remodeling and causes Barth syndrome (BTHS), an X-linked human disease (PMID: 16973164). BTHS patients seem to lack acyl specificity and consequently, many potential cardiolipin species can exist (PMID: 16226238).

Steps
1. NADH + Dihydroxyacetone phosphate + Hydrogen Ion => NAD + Glycerol 3-phosphate; catalysed by Glycerol-3-phosphate dehydrogenase [NAD(+)], cytoplasmic (GPD1)
2. Isotridecanoyl-CoA + Glycerol 3-phosphate => Coenzyme A + LPA(i-13:0/0:0); catalysed by Glycerol-3-phosphate acyltransferase 1, mitochondrial (GPAM)
3. LPA(i-13:0/0:0) + Isoeicosanoyl-CoA => Coenzyme A + PA(i-13:0/i-20:0); catalysed by 1-acyl-sn-glycerol-3-phosphate acyltransferase epsilon (AGPAT5)
4. Cytidine triphosphate + PA(i-13:0/i-20:0) => CDP-DG(i-13:0/i-20:0) + Pyrophosphate; catalysed by Phosphatidate cytidylyltransferase 2 (CDS2); EC 2.7.7.41
5. CDP-DG(i-13:0/i-20:0) + Glycerol 3-phosphate => Cytidine monophosphate + PGP(i-13:0/i-20:0); catalysed by CDP-diacylglycerol--glycerol-3-phosphate 3-phosphatidyltransferase, mitochondrial (PGS1); EC 2.7.8.5
6. Water + PGP(i-13:0/i-20:0) => PG(i-13:0/i-20:0) + Phosphate; catalysed by Phosphatidylglycerophosphatase and protein-tyrosine phosphatase 1 (PTPMT1)
7. PG(i-13:0/i-20:0) + CDP-DG(i-22:0/a-15:0) => Cytidine monophosphate + CL(i-13:0/i-20:0/i-22:0/a-15:0); catalysed by Cardiolipin synthase (CRLS1)

Linked pathways
Glycolysis via Dihydroxyacetone phosphate

Proteins
Phosphatidate cytidylyltransferase 2 (CDS2, O95674); Cardiolipin synthase (CRLS1, Q9UJA2); CDP-diacylglycerol--glycerol-3-phosphate 3-phosphatidyltransferase, mitochondrial (PGS1, Q32NB8); Glycerol-3-phosphate acyltransferase 1, mitochondrial (GPAM, Q9HCL2); Glycerol-3-phosphate dehydrogenase [NAD(+)], cytoplasmic (GPD1, P21695); Phosphatidylglycerophosphatase and protein-tyrosine phosphatase 1 (PTPMT1, Q8WUK0); 1-acyl-sn-glycerol-3-phosphate acyltransferase epsilon (AGPAT5, Q9NUQ2)

Metabolites
CDP-DG(i-13:0/i-20:0); CDP-DG(i-22:0/a-15:0); CL(i-13:0/i-20:0/i-22:0/a-15:0); Coenzyme A; Cytidine monophosphate; Cytidine triphosphate; Dihydroxyacetone phosphate; Glycerol 3-phosphate; Hydrogen Ion; Isoeicosanoyl-CoA; Isotridecanoyl-CoA; LPA(i-13:0/0:0); NAD; NADH; PA(i-13:0/i-20:0); PG(i-13:0/i-20:0); PGP(i-13:0/i-20:0); Phosphate; Pyrophosphate; Water

References
PMID 16678169, PMID 21173190, PMID 22409430, PMID 18238778, PMID 16460752, PMID 24549054, PMID 7772607, PMID 14702039, PMID 17974005